Bifidobacterium stercoris ATCC 43183 (AlGepe/BioDataAnalysis): Vitamin B6 metabolism
Organism: Bacteroides stercoris
7 reactions and 7 genes.

reaction | equation | compartment | EC | gene rule | PMID
E4PD: Erythrose 4-phosphate dehydrogenase | H2O + NAD+ + D-Erythrose 4-phosphate <=> 2 H+ + NADH + 4-Phospho-D-erythronate | cytosol | 1.2.1.72 | g.239977.CDS.319 | -
PLPS: Pyridoxine biosynthesis glutamine amidotransferase | L-glutamine + D-ribulose 5-phosphate(2-) + Glyceraldehyde 3-phosphate => 3 H2O + H+ + phosphate + L-glutamate(1-) + Pyridoxal 5'-phosphate | cytosol | 2.4.2.- | g.239977.CDS.1526 or g.239977.CDS.1905 | -
OHPBAT: O-Phospho-4-hydroxy-L-threonine:2-oxoglutarate aminotransferase | L-glutamate(1-) + 2-Oxo-3-hydroxy-4-phosphobutanoate <=> O-Phospho-4-hydroxy-L-threonine + 2-Oxoglutarate | cytosol | 2.6.1.52 | g.239977.CDS.1364 | -
4HTHRS: 4-Hydroxy-L-threonine synthase | H2O + O-Phospho-4-hydroxy-L-threonine => 4-Hydroxy-L-threonine + phosphate | cytosol | 4.2.3.1 | g.239977.CDS.13 | -
PYDXKr: pyridoxal kinase, reversible | ATP + Pyridoxal <=> H+ + ADP + Pyridoxal 5'-phosphate | cytosol | 2.7.1.35 | g.239977.CDS.1941 or g.239977.CDS.1620 | -
PYDAMK: pyridoxamine kinase | ATP + Pyridoxamine => H+ + ADP + Pyridoxamine 5'-phosphate | cytosol | 4.2.3.12 | g.239977.CDS.1941 or g.239977.CDS.1620 | -
PYDXNK: pyridoxine kinase | ATP + Pyridoxine => H+ + ADP + Pyridoxine 5'-phosphate | cytosol | 3.4.2.1 | g.239977.CDS.1941 or g.239977.CDS.1620 | -

Genes: g.239977.CDS.13, g.239977.CDS.319, g.239977.CDS.1364, g.239977.CDS.1526, g.239977.CDS.1905, g.239977.CDS.1941, g.239977.CDS.1620